Mada85 (Talon-Jost/SynCom): stearate biosynthesis I (animals and fungi)
Organism: an organism or community that the file does not name
47 reactions and 5 genes.

1. Butanoate:CoA ligase (AMP-forming), EC 6.2.1.2, 6.2.1.3
   ATP + CoA + Butyrate → PPi + H+ + AMP + Butyryl-CoA  (cytosol)
   Genes: gnl_DSMZ_unitig_0_quiver_consensus_1211454_1209952 or gnl_DSMZ_unitig_0_quiver_consensus_3286483_3284906 or gnl_DSMZ_unitig_0_quiver_consensus_3289985_3288405 or gnl_DSMZ_unitig_0_quiver_consensus_516706_518142 or gnl_DSMZ_unitig_0_quiver_consensus_912892_911357

2. FACOAL140(ISO), EC 6.2.1.2, 6.2.1.3
   ATP + CoA + fa1 → PPi + AMP + fa1coa  (cytosol)
   Genes: gnl_DSMZ_unitig_0_quiver_consensus_1211454_1209952 or gnl_DSMZ_unitig_0_quiver_consensus_3286483_3284906 or gnl_DSMZ_unitig_0_quiver_consensus_3289985_3288405 or gnl_DSMZ_unitig_0_quiver_consensus_516706_518142 or gnl_DSMZ_unitig_0_quiver_consensus_912892_911357

3. FACOAL150(anteiso), EC 6.2.1.2, 6.2.1.3
   ATP + CoA + fa4 → PPi + AMP + fa4coa  (cytosol)
   Genes: gnl_DSMZ_unitig_0_quiver_consensus_1211454_1209952 or gnl_DSMZ_unitig_0_quiver_consensus_3286483_3284906 or gnl_DSMZ_unitig_0_quiver_consensus_3289985_3288405 or gnl_DSMZ_unitig_0_quiver_consensus_516706_518142 or gnl_DSMZ_unitig_0_quiver_consensus_912892_911357

4. FACOAL150(ISO), EC 6.2.1.2, 6.2.1.3
   ATP + CoA + fa3 → PPi + AMP + fa3coa  (cytosol)
   Genes: gnl_DSMZ_unitig_0_quiver_consensus_1211454_1209952 or gnl_DSMZ_unitig_0_quiver_consensus_3286483_3284906 or gnl_DSMZ_unitig_0_quiver_consensus_3289985_3288405 or gnl_DSMZ_unitig_0_quiver_consensus_516706_518142 or gnl_DSMZ_unitig_0_quiver_consensus_912892_911357

5. FACOAL160(ISO), EC 6.2.1.2, 6.2.1.3
   ATP + CoA + fa6 → PPi + AMP + fa6coa  (cytosol)
   Genes: gnl_DSMZ_unitig_0_quiver_consensus_1211454_1209952 or gnl_DSMZ_unitig_0_quiver_consensus_3286483_3284906 or gnl_DSMZ_unitig_0_quiver_consensus_3289985_3288405 or gnl_DSMZ_unitig_0_quiver_consensus_516706_518142 or gnl_DSMZ_unitig_0_quiver_consensus_912892_911357

6. FACOAL170(anteiso), EC 6.2.1.2, 6.2.1.3
   ATP + CoA + fa12 → PPi + AMP + fa12coa  (cytosol)
   Genes: gnl_DSMZ_unitig_0_quiver_consensus_1211454_1209952 or gnl_DSMZ_unitig_0_quiver_consensus_3286483_3284906 or gnl_DSMZ_unitig_0_quiver_consensus_3289985_3288405 or gnl_DSMZ_unitig_0_quiver_consensus_516706_518142 or gnl_DSMZ_unitig_0_quiver_consensus_912892_911357

7. FACOAL170(ISO), EC 6.2.1.2, 6.2.1.3
   ATP + CoA + fa11 → PPi + AMP + fa11coa  (cytosol)
   Genes: gnl_DSMZ_unitig_0_quiver_consensus_1211454_1209952 or gnl_DSMZ_unitig_0_quiver_consensus_3286483_3284906 or gnl_DSMZ_unitig_0_quiver_consensus_3289985_3288405 or gnl_DSMZ_unitig_0_quiver_consensus_516706_518142 or gnl_DSMZ_unitig_0_quiver_consensus_912892_911357

8. fatty-acid-CoA ligase (decanoate transport via vectoral Co-A coupling), EC 6.2.1.2, 6.2.1.3
   ATP [cytosol] + CoA [cytosol] + H+ [extracellular space] + Decanoate [extracellular space] → PPi [cytosol] + 2 H+ [cytosol] + AMP [cytosol] + Decanoyl-CoA [cytosol]
   Genes: gnl_DSMZ_unitig_0_quiver_consensus_1211454_1209952 or gnl_DSMZ_unitig_0_quiver_consensus_3286483_3284906 or gnl_DSMZ_unitig_0_quiver_consensus_3289985_3288405 or gnl_DSMZ_unitig_0_quiver_consensus_516706_518142 or gnl_DSMZ_unitig_0_quiver_consensus_912892_911357

9. decanoyl-CoA hydrolase, EC 3.1.2.2
   H2O + Decanoyl-CoA → H+ + CoA + Decanoate  (cytosol)

10. fatty-acid--CoA ligase (decanoate), peroxisomal, EC 6.2.1.2, 6.2.1.3
   ATP + CoA + Decanoate → PPi + H+ + AMP + Decanoyl-CoA  (cytosol)
   Genes: gnl_DSMZ_unitig_0_quiver_consensus_1211454_1209952 or gnl_DSMZ_unitig_0_quiver_consensus_3286483_3284906 or gnl_DSMZ_unitig_0_quiver_consensus_3289985_3288405 or gnl_DSMZ_unitig_0_quiver_consensus_516706_518142 or gnl_DSMZ_unitig_0_quiver_consensus_912892_911357

11. fatty-acid-CoA ligase (dodecanoate transport via vectoral Co-A coupling), EC 6.2.1.2, 6.2.1.3
   ATP [cytosol] + CoA [cytosol] + H+ [extracellular space] + ddca [extracellular space] → PPi [cytosol] + 2 H+ [cytosol] + AMP [cytosol] + Lauroyl-CoA [cytosol]
   Genes: gnl_DSMZ_unitig_0_quiver_consensus_1211454_1209952 or gnl_DSMZ_unitig_0_quiver_consensus_3286483_3284906 or gnl_DSMZ_unitig_0_quiver_consensus_3289985_3288405 or gnl_DSMZ_unitig_0_quiver_consensus_516706_518142 or gnl_DSMZ_unitig_0_quiver_consensus_912892_911357

12. lauroyl-CoA hydrolase, EC 3.1.2.2
   H2O + Lauroyl-CoA → H+ + CoA + ddca  (cytosol)

13. acyl-coenzyme A ligase, EC 6.2.1.2, 6.2.1.3
   ATP + CoA + ddca → PPi + H+ + AMP + Lauroyl-CoA  (cytosol)
   Genes: gnl_DSMZ_unitig_0_quiver_consensus_1211454_1209952 or gnl_DSMZ_unitig_0_quiver_consensus_3286483_3284906 or gnl_DSMZ_unitig_0_quiver_consensus_3289985_3288405 or gnl_DSMZ_unitig_0_quiver_consensus_516706_518142 or gnl_DSMZ_unitig_0_quiver_consensus_912892_911357

14. fatty-acid-CoA ligase (tetradecanoate transport via vectoral Co-A coupling), EC 6.2.1.2, 6.2.1.3
   ATP [cytosol] + CoA [cytosol] + H+ [extracellular space] + Myristic acid [extracellular space] → PPi [cytosol] + 2 H+ [cytosol] + AMP [cytosol] + Myristoyl-CoA [cytosol]
   Genes: gnl_DSMZ_unitig_0_quiver_consensus_1211454_1209952 or gnl_DSMZ_unitig_0_quiver_consensus_3286483_3284906 or gnl_DSMZ_unitig_0_quiver_consensus_3289985_3288405 or gnl_DSMZ_unitig_0_quiver_consensus_516706_518142 or gnl_DSMZ_unitig_0_quiver_consensus_912892_911357

15. myristoyl-CoA hydrolase, EC 3.1.2.2
   H2O + Myristoyl-CoA → H+ + CoA + Myristic acid  (cytosol)

16. acyl-coenzyme A ligase, EC 6.2.1.2, 6.2.1.3
   ATP + CoA + Myristic acid → PPi + H+ + AMP + Myristoyl-CoA  (cytosol)
   Genes: gnl_DSMZ_unitig_0_quiver_consensus_1211454_1209952 or gnl_DSMZ_unitig_0_quiver_consensus_3286483_3284906 or gnl_DSMZ_unitig_0_quiver_consensus_3289985_3288405 or gnl_DSMZ_unitig_0_quiver_consensus_516706_518142 or gnl_DSMZ_unitig_0_quiver_consensus_912892_911357

17. fatty-acid-CoA ligase (tetradecenoate transport via vectoral Co-A coupling), EC 6.2.1.2, 6.2.1.3
   ATP [cytosol] + CoA [cytosol] + H+ [extracellular space] + tetradecenoate [extracellular space] → PPi [cytosol] + H+ [cytosol] + AMP [cytosol] + Tetradecenoyl-CoA [cytosol]
   Genes: gnl_DSMZ_unitig_0_quiver_consensus_1211454_1209952 or gnl_DSMZ_unitig_0_quiver_consensus_3286483_3284906 or gnl_DSMZ_unitig_0_quiver_consensus_3289985_3288405 or gnl_DSMZ_unitig_0_quiver_consensus_516706_518142 or gnl_DSMZ_unitig_0_quiver_consensus_912892_911357

18. fatty-acid-CoA ligase (hexadecanoate transport via vectoral Co-A coupling), EC 6.2.1.2, 6.2.1.3
   ATP [cytosol] + CoA [cytosol] + H+ [extracellular space] + Palmitate [extracellular space] → PPi [cytosol] + 2 H+ [cytosol] + AMP [cytosol] + Palmitoyl-CoA [cytosol]
   Genes: gnl_DSMZ_unitig_0_quiver_consensus_1211454_1209952 or gnl_DSMZ_unitig_0_quiver_consensus_3286483_3284906 or gnl_DSMZ_unitig_0_quiver_consensus_3289985_3288405 or gnl_DSMZ_unitig_0_quiver_consensus_516706_518142 or gnl_DSMZ_unitig_0_quiver_consensus_912892_911357

19. Palmitoyl-CoA hydrolase, EC 3.1.2.2
   H2O + Palmitoyl-CoA → H+ + CoA + Palmitate  (cytosol)

20. Palmitate:CoA ligase (AMP-forming), EC 6.2.1.2, 6.2.1.3
   ATP + CoA + Palmitate → PPi + H+ + AMP + Palmitoyl-CoA  (cytosol)
   Genes: gnl_DSMZ_unitig_0_quiver_consensus_1211454_1209952 or gnl_DSMZ_unitig_0_quiver_consensus_3286483_3284906 or gnl_DSMZ_unitig_0_quiver_consensus_3289985_3288405 or gnl_DSMZ_unitig_0_quiver_consensus_516706_518142 or gnl_DSMZ_unitig_0_quiver_consensus_912892_911357

21. fatty-acid-CoA ligase (hexadecenoate transport via vectoral Co-A coupling), EC 6.2.1.2, 6.2.1.3
   ATP [cytosol] + CoA [cytosol] + H+ [extracellular space] + hexadecenoate [extracellular space] → PPi [cytosol] + H+ [cytosol] + AMP [cytosol] + Hexadecenoyl-CoA [cytosol]
   Genes: gnl_DSMZ_unitig_0_quiver_consensus_1211454_1209952 or gnl_DSMZ_unitig_0_quiver_consensus_3286483_3284906 or gnl_DSMZ_unitig_0_quiver_consensus_3289985_3288405 or gnl_DSMZ_unitig_0_quiver_consensus_516706_518142 or gnl_DSMZ_unitig_0_quiver_consensus_912892_911357

22. fatty-acid-CoA ligase (octadecanoate transport via vectoral Co-A coupling), EC 6.2.1.2, 6.2.1.3
   ATP [cytosol] + CoA [cytosol] + H+ [extracellular space] + ocdca [extracellular space] → PPi [cytosol] + 2 H+ [cytosol] + AMP [cytosol] + strcoa [cytosol]
   Genes: gnl_DSMZ_unitig_0_quiver_consensus_1211454_1209952 or gnl_DSMZ_unitig_0_quiver_consensus_3286483_3284906 or gnl_DSMZ_unitig_0_quiver_consensus_3289985_3288405 or gnl_DSMZ_unitig_0_quiver_consensus_516706_518142 or gnl_DSMZ_unitig_0_quiver_consensus_912892_911357

23. Stearoyl-CoA hydrolase, EC 3.1.2.2
   H2O + strcoa → H+ + CoA + ocdca  (cytosol)

24. acyl-coenzyme A ligase, EC 6.2.1.2, 6.2.1.3
   ATP + CoA + ocdca → PPi + H+ + AMP + strcoa  (cytosol)
   Genes: gnl_DSMZ_unitig_0_quiver_consensus_1211454_1209952 or gnl_DSMZ_unitig_0_quiver_consensus_3286483_3284906 or gnl_DSMZ_unitig_0_quiver_consensus_3289985_3288405 or gnl_DSMZ_unitig_0_quiver_consensus_516706_518142 or gnl_DSMZ_unitig_0_quiver_consensus_912892_911357

25. fatty-acid-CoA ligase (octadecenoate transport via vectoral Co-A coupling), EC 6.2.1.2, 6.2.1.3
   ATP [cytosol] + CoA [cytosol] + H+ [extracellular space] + octadecenoate [extracellular space] → PPi [cytosol] + H+ [cytosol] + AMP [cytosol] + Octadecenoyl-CoA [cytosol]
   Genes: gnl_DSMZ_unitig_0_quiver_consensus_1211454_1209952 or gnl_DSMZ_unitig_0_quiver_consensus_3286483_3284906 or gnl_DSMZ_unitig_0_quiver_consensus_3289985_3288405 or gnl_DSMZ_unitig_0_quiver_consensus_516706_518142 or gnl_DSMZ_unitig_0_quiver_consensus_912892_911357

26. fatty-acid-CoA ligase (hexanoate transport via vectoral Co-A coupling), EC 6.2.1.2, 6.2.1.3
   ATP [cytosol] + CoA [cytosol] + H+ [extracellular space] + Hexanoate [extracellular space] → PPi [cytosol] + 2 H+ [cytosol] + AMP [cytosol] + Hexanoyl-CoA [cytosol]
   Genes: gnl_DSMZ_unitig_0_quiver_consensus_1211454_1209952 or gnl_DSMZ_unitig_0_quiver_consensus_3286483_3284906 or gnl_DSMZ_unitig_0_quiver_consensus_3289985_3288405 or gnl_DSMZ_unitig_0_quiver_consensus_516706_518142 or gnl_DSMZ_unitig_0_quiver_consensus_912892_911357

27. fatty-acid-CoA ligase (octanoate transport via vectoral Co-A coupling), EC 6.2.1.2, 6.2.1.3
   ATP [cytosol] + CoA [cytosol] + H+ [extracellular space] + octanoate [extracellular space] → PPi [cytosol] + 2 H+ [cytosol] + AMP [cytosol] + Octanoyl-CoA [cytosol]
   Genes: gnl_DSMZ_unitig_0_quiver_consensus_1211454_1209952 or gnl_DSMZ_unitig_0_quiver_consensus_3286483_3284906 or gnl_DSMZ_unitig_0_quiver_consensus_3289985_3288405 or gnl_DSMZ_unitig_0_quiver_consensus_516706_518142 or gnl_DSMZ_unitig_0_quiver_consensus_912892_911357

28. octanoyl-CoA ligase, EC 6.2.1.2, 6.2.1.3
   ATP + CoA + octanoate → PPi + H+ + AMP + Octanoyl-CoA  (cytosol)
   Genes: gnl_DSMZ_unitig_0_quiver_consensus_1211454_1209952 or gnl_DSMZ_unitig_0_quiver_consensus_3286483_3284906 or gnl_DSMZ_unitig_0_quiver_consensus_3289985_3288405 or gnl_DSMZ_unitig_0_quiver_consensus_516706_518142 or gnl_DSMZ_unitig_0_quiver_consensus_912892_911357

29. fatty-acid--CoA ligase (octadecynoate), EC 6.2.1.2, 6.2.1.3
   ATP + CoA + octadecynoate → PPi + AMP + Octadecynoyl-CoA  (cytosol)
   Genes: gnl_DSMZ_unitig_0_quiver_consensus_1211454_1209952 or gnl_DSMZ_unitig_0_quiver_consensus_3286483_3284906 or gnl_DSMZ_unitig_0_quiver_consensus_3289985_3288405 or gnl_DSMZ_unitig_0_quiver_consensus_516706_518142 or gnl_DSMZ_unitig_0_quiver_consensus_912892_911357

30. fatty-acid--CoA ligase (Iso-C16:1), EC 6.2.1.2, 6.2.1.3
   ATP + CoA + Fatty acid (Iso-C16:1) ⇌ PPi + H+ + AMP + Iso-C16:1 CoA  (cytosol)
   Genes: gnl_DSMZ_unitig_0_quiver_consensus_1211454_1209952 or gnl_DSMZ_unitig_0_quiver_consensus_3286483_3284906 or gnl_DSMZ_unitig_0_quiver_consensus_3289985_3288405 or gnl_DSMZ_unitig_0_quiver_consensus_516706_518142 or gnl_DSMZ_unitig_0_quiver_consensus_912892_911357

31. fatty-acid--CoA ligase (anteiso-C17:1), EC 6.2.1.2, 6.2.1.3
   ATP + CoA + Fatty acid (Anteiso-C17:1) ⇌ PPi + H+ + AMP + Anteiso-C17:1 CoA  (cytosol)
   Genes: gnl_DSMZ_unitig_0_quiver_consensus_1211454_1209952 or gnl_DSMZ_unitig_0_quiver_consensus_3286483_3284906 or gnl_DSMZ_unitig_0_quiver_consensus_3289985_3288405 or gnl_DSMZ_unitig_0_quiver_consensus_516706_518142 or gnl_DSMZ_unitig_0_quiver_consensus_912892_911357

32. fatty-acid--CoA ligase (Iso-C17:1), EC 6.2.1.2, 6.2.1.3
   ATP + CoA + Fatty acid (Iso-C17:1) ⇌ PPi + H+ + AMP + Iso-C17:1 CoA  (cytosol)
   Genes: gnl_DSMZ_unitig_0_quiver_consensus_1211454_1209952 or gnl_DSMZ_unitig_0_quiver_consensus_3286483_3284906 or gnl_DSMZ_unitig_0_quiver_consensus_3289985_3288405 or gnl_DSMZ_unitig_0_quiver_consensus_516706_518142 or gnl_DSMZ_unitig_0_quiver_consensus_912892_911357

33. fatty-acid--CoA ligase (Iso-C14:0), EC 6.2.1.2, 6.2.1.3
   ATP + CoA + fa1 → PPi + AMP + Iso-C14:0 CoA  (cytosol)
   Genes: gnl_DSMZ_unitig_0_quiver_consensus_1211454_1209952 or gnl_DSMZ_unitig_0_quiver_consensus_3286483_3284906 or gnl_DSMZ_unitig_0_quiver_consensus_3289985_3288405 or gnl_DSMZ_unitig_0_quiver_consensus_516706_518142 or gnl_DSMZ_unitig_0_quiver_consensus_912892_911357

34. fatty-acid--CoA ligase (anteiso-C15:0), EC 6.2.1.2, 6.2.1.3
   ATP + CoA + fa4 → PPi + AMP + Anteiso-C15:0 CoA  (cytosol)
   Genes: gnl_DSMZ_unitig_0_quiver_consensus_1211454_1209952 or gnl_DSMZ_unitig_0_quiver_consensus_3286483_3284906 or gnl_DSMZ_unitig_0_quiver_consensus_3289985_3288405 or gnl_DSMZ_unitig_0_quiver_consensus_516706_518142 or gnl_DSMZ_unitig_0_quiver_consensus_912892_911357

35. fatty-acid--CoA ligase (Iso-C15:0), EC 6.2.1.2, 6.2.1.3
   ATP + CoA + fa3 → PPi + AMP + Iso-C15:0 CoA  (cytosol)
   Genes: gnl_DSMZ_unitig_0_quiver_consensus_1211454_1209952 or gnl_DSMZ_unitig_0_quiver_consensus_3286483_3284906 or gnl_DSMZ_unitig_0_quiver_consensus_3289985_3288405 or gnl_DSMZ_unitig_0_quiver_consensus_516706_518142 or gnl_DSMZ_unitig_0_quiver_consensus_912892_911357

36. fatty-acid--CoA ligase (Iso-C16:0), EC 6.2.1.2, 6.2.1.3
   ATP + CoA + fa6 → PPi + AMP + Iso-C16:0 CoA  (cytosol)
   Genes: gnl_DSMZ_unitig_0_quiver_consensus_1211454_1209952 or gnl_DSMZ_unitig_0_quiver_consensus_3286483_3284906 or gnl_DSMZ_unitig_0_quiver_consensus_3289985_3288405 or gnl_DSMZ_unitig_0_quiver_consensus_516706_518142 or gnl_DSMZ_unitig_0_quiver_consensus_912892_911357

37. fatty-acid--CoA ligase (Iso-C17:0), EC 6.2.1.2, 6.2.1.3
   ATP + CoA + fa11 → PPi + AMP + Iso-C17:0 CoA  (cytosol)
   Genes: gnl_DSMZ_unitig_0_quiver_consensus_1211454_1209952 or gnl_DSMZ_unitig_0_quiver_consensus_3286483_3284906 or gnl_DSMZ_unitig_0_quiver_consensus_3289985_3288405 or gnl_DSMZ_unitig_0_quiver_consensus_516706_518142 or gnl_DSMZ_unitig_0_quiver_consensus_912892_911357

38. Icosanoyl-CoA hydrolase, EC 3.1.2.2
   H2O + Icosanoyl-CoA → 2 H+ + CoA + Arachidic acid  (cytosol)

39. Oleoyl-CoA hydrolase, EC 3.1.2.2
   H2O + Oleoyl-CoA → H+ + CoA + Oleate  (cytosol)

40. acyl coa transferase (c18:1(c9)), EC 6.2.1.2, 6.2.1.3
   ATP + CoA + Oleate → PPi + H+ + AMP + cis-octadec-9-enoyl-coa  (cytosol)
   Genes: gnl_DSMZ_unitig_0_quiver_consensus_1211454_1209952 or gnl_DSMZ_unitig_0_quiver_consensus_3286483_3284906 or gnl_DSMZ_unitig_0_quiver_consensus_3289985_3288405 or gnl_DSMZ_unitig_0_quiver_consensus_516706_518142 or gnl_DSMZ_unitig_0_quiver_consensus_912892_911357

41. Linoleoyl-CoA hydrolase, EC 3.1.2.2
   H2O + Linoleoyl-CoA → 2 H+ + CoA + Linoleate  (cytosol)

42. rxn11713, EC 3.1.2.2
   H2O + alpha-Linolenoyl-CoA → 2 H+ + CoA + Linolenate  (cytosol)

43. rxn11714, EC 3.1.2.2
   H2O + (5Z,8Z,11Z,14Z,17Z)-Icosapentaenoyl-CoA → 2 H+ + CoA + Eicosapentaenoic acid  (cytosol)

44. rxn11715, EC 3.1.2.2
   H2O + (4Z,7Z,10Z,13Z,16Z,19Z)-Docosahexaenoyl-CoA → 2 H+ + CoA + Docosahexaenoic acid  (cytosol)

45. rxn11716, EC 3.1.2.2
   H2O + gamma-Linolenoyl-CoA → 2 H+ + CoA + Gamolenic acid  (cytosol)

46. rxn11717, EC 3.1.2.2
   H2O + 8,11,14-Icosatrienoyl-CoA → 2 H+ + CoA + 8,11,14-Icosatrienoate  (cytosol)

47. rxn11718, EC 3.1.2.2
   H2O + Arachidonyl-CoA → 2 H+ + CoA + Arachidonate  (cytosol)